KBase model GCF_000021685.1: Pentose phosphate pathway
Organism: Thermomicrobium roseum DSM 5159
15 reactions and 19 genes.
The model file names no subsystems; reactions are grouped by the subsystem or pathway that their identifiers have in BiGG, VMH, KEGG or MetaCyc, so a group may be only a fragment of its pathway.

1. ATP:D-ribose 5-phosphotransferase (rxn00772_c0), EC 2.7.1.15
   ATP + D-Ribose <=> ADP + H+ + ribose-5-phosphate  (cytosol)
   Genes: TRD_RS03230 and TRD_RS04890
   KEGG R01051

2. D-ribose-5-phosphate aldose-ketose-isomerase (rxn00777_c0), EC 5.3.1.6
   ribose-5-phosphate <=> D-Ribulose5-phosphate  (cytosol)
   Genes: TRD_RS02205
   KEGG R01056

3. D-Ribulose-5-phosphate 3-epimerase (rxn01116_c0), EC 5.1.3.1
   D-Ribulose5-phosphate <=> D-Xylulose5-phosphate  (cytosol)
   Genes: TRD_RS02805
   KEGG R01529

4. Sedoheptulose-7-phosphate:D-glyceraldehyde-3-phosphate glycolaldehyde transferase (rxn01200_c0), EC 2.2.1.1
   Glyceraldehyde3-phosphate + Sedoheptulose7-phosphate <=> ribose-5-phosphate + D-Xylulose5-phosphate  (cytosol)
   Genes: TRD_RS02200 or TRD_RS02195
   KEGG R01641

5. ATP:D-ribose-5-phosphate diphosphotransferase (rxn00770_c0), EC 2.7.6.1
   ATP + ribose-5-phosphate <=> AMP + H+ + PRPP  (cytosol)
   Genes: TRD_RS06455 and TRD_RS00160
   KEGG R01049

6. Deoxyribokinase (rxn01987_c0), EC 2.7.1.15
   ADP + H+ + deoxyribose-5-phosphate <=> ATP + Thyminose  (cytosol)
   Genes: TRD_RS03230 and TRD_RS04890
   KEGG R02750

7. beta-D-Glucose-6-phosphate:NADP+ 1-oxoreductase (rxn01975_c0), EC 1.1.1.49
   NADP + beta-D-Glucose 6-phosphate <=> NADPH + H+ + 6-phospho-D-glucono-1-5-lactone  (cytosol)
   Genes: TRD_RS05315
   KEGG R02736

8. 6-Phospho-D-glucono-1,5-lactone lactonohydrolase (rxn01476_c0), EC 3.1.1.31
   H2O + 6-phospho-D-glucono-1-5-lactone => H+ + 6-Phospho-D-gluconate  (cytosol)
   Genes: TRD_RS05325
   KEGG R02035

9. 6-Phospho-D-gluconate:NADP+ 2-oxidoreductase (decarboxylating) (rxn01115_c0), EC 1.1.1.351, 1.1.1.44
   NADP + 6-Phospho-D-gluconate => NADPH + CO2 + D-Ribulose5-phosphate  (cytosol)
   Genes: TRD_RS05310
   KEGG R01528

10. ATP:D-Gluconate 6-phosphotransferase (rxn01275_c0), EC 2.7.1.12
   ATP + GLCN <=> ADP + H+ + 6-Phospho-D-gluconate  (cytosol)
   Genes: TRD_RS06215
   KEGG R01737

11. D-Glucono-1,5-lactone lactonohydrolase (rxn01107_c0), EC 3.1.1.17
   H2O + Gluconolactone => H+ + GLCN  (cytosol)
   Genes: TRD_RS09095
   KEGG R01519

12. D-gluconate hydro-lyase (2-dehydro-3-deoxy-D-gluconate-forming) (rxn01121_c0), EC 4.2.1.140, 4.2.1.39
   GLCN => H2O + 2-keto-3-deoxygluconate  (cytosol)
   Genes: TRD_RS09145 and TRD_RS09090 and TRD_RS09135
   KEGG R01538

13. ATP:2-dehydro-3-deoxy-D-gluconate 6-phosphotransferase (rxn01123_c0), EC 2.7.1.178, 2.7.1.45
   ATP + 2-keto-3-deoxygluconate <=> ADP + H+ + 2-Keto-3-deoxy-6-phosphogluconate  (cytosol)
   Genes: TRD_RS13015
   KEGG R01541

14. 2-dehydro-3-deoxy-D-gluconate-6-phosphate D-glyceraldehyde-3-phosphate-lyase (rxn03884_c0), EC 4.1.2.-, 4.1.2.14
   2-Keto-3-deoxy-6-phosphogluconate <=> Pyruvate + Glyceraldehyde3-phosphate  (cytosol)
   Genes: TRD_RS00955
   KEGG R05605

15. sedoheptulose-7-phosphate:D-glyceraldehyde-3-phosphate glyceronetransferase (rxn01333_c0), EC 2.2.1.2
   Glyceraldehyde3-phosphate + Sedoheptulose7-phosphate <=> D-fructose-6-phosphate + D-Erythrose4-phosphate  (cytosol)
   Genes: TRD_RS05305
   KEGG R08575